AGORA2 Enterococcus faecalis TX0635 WH245: Purine catabolism
Organism: Enterococcus faecalis TX0635 WH245
11 reactions and 11 genes.

reaction | equation | compartment | EC | gene rule | PMID
5aizc decarboxylase | 5-amino-1-(5-phospho-D-ribosyl)imidazole-4-carboxylate + H+ → 5-amino-1-(5-phospho-D-ribosyl)imidazole + CO2 | cytosol | 4.1.1.21 | (UMA_RS15200 and (UMA_RS17090 or UMA_RS15195)) or (UMA_RS17090 or UMA_RS15195) or UMA_RS15200 | -
Adenosine Deaminase | Adenosine + H2O + H+ → Inosine + Ammonium | cytosol | 3.5.4.4 | UMA_RS07245 | -
Purine-Nucleoside Phosphorylase (Inosine) | Inosine + phosphate ⇌ Hypoxanthine + alpha-D-Ribose 1-phosphate | cytosol | 2.4.2.1, 2.4.2.15 | UMA_RS07305 or UMA_RS07310 | -
Purine-Nucleoside Phosphorylase (Deoxyinosine) | Deoxyinosine + phosphate ⇌ 2-Deoxy-D-ribose 1-phosphate + Hypoxanthine | cytosol | 2.4.2.1, 2.4.2.4 | UMA_RS07305 or UMA_RS07310 | -
Purine-Nucleoside Phosphorylase (Deoxyadenosine) | 2-deoxyadenosine + phosphate ⇌ 2-Deoxy-D-ribose 1-phosphate + Adenine | cytosol | 2.4.2.1 | UMA_RS07310 or UMA_RS07305 | -
Purine-Nucleoside Phosphorylase (Deoxyguanosine) | Deoxyguanosine + phosphate ⇌ 2-Deoxy-D-ribose 1-phosphate + Guanine | cytosol | 2.4.2.1, 2.4.2.4 | UMA_RS07305 or UMA_RS07310 | -
Purine-Nucleoside Phosphorylase (Guanosine) | Guanosine + phosphate ⇌ Guanine + alpha-D-Ribose 1-phosphate | cytosol | 2.4.2.1, 2.4.2.15 | UMA_RS07305 or UMA_RS07310 | -
allantoinase | Allantoin + H2O → allantoate + H+ | cytosol | 3.5.2.5 | UMA_RS04705 | -
5-Nucleotidase (IMP) | H2O + IMP → Inosine + phosphate | cytosol | 3.1.3.5, 3.1.3.99 | UMA_RS06835 | -
xanthine phosphoribosyltransferase | 5-Phospho-alpha-D-ribose 1-diphosphate + Xanthine → Diphosphate + Xanthosine 5-phosphate | cytosol | 2.4.2.22, 2.4.2.8 | UMA_RS07670 or UMA_RS17105 | -
Xanthine:NAD+ Oxidoreductase | H2O + NAD+ + Xanthine → H+ + NADH + Urate | cytosol | 1.17.1.4 | UMA_RS17990 and unknown gene and UMA_RS17990 | -